One subsystem of Rhodopseudomonas_palustris_CGA009 (jacksoncomes/CGA009_PHA_Modeling), a genome-scale metabolic model of Rhodopseudomonas palustris CGA009: 7 reactions and 13 genes.

- Aminoimidazoleribotide + S-Adenosyl-L-methionine <=> 4-Amino-2-methyl-5-phosphomethylpyrimidine + Carbon monoxide + 5'-Deoxyadenosine + Formate + L-Methionine in the cytosol. 5-amino-1-(5-phospho-D-ribosyl)imidazole formate-lyase (decarboxylating, 4-amino-2-methyl-5-phosphomethylpyrimidine-forming) (EC 4.1.99.17), encoded by RPA3577.
- 4-Amino-5-hydroxymethyl-2-methylpyrimidine + ATP <=> 4-Amino-2-methyl-5-phosphomethylpyrimidine + ADP + H in the cytosol. ATP4-amino-5-hydroxymethyl-2-methylpyrimidine 5-phosphotransferase (EC 2.7.1.49), encoded by RPA3971.
- 4-Amino-2-methyl-5-phosphomethylpyrimidine + ATP <=> 2-Methyl-4-amino-5-hydroxymethylpyrimidinediphosphate + ADP in the cytosol. ATP4-amino-2-methyl-5-phosphomethylpyrimidine phosphotransferase (EC 2.7.4.7), encoded by RPA3971.
- 2-Methyl-4-amino-5-hydroxymethylpyrimidinediphosphate + 4-Methyl-5-(2-phosphoethyl)-thiazole + 2 H <=> Diphosphate + Thiaminmonophosphate in the cytosol. 2-Methyl-4-amino-5-hydroxymethylpyrimidine-diphosphate4-methyl-5- (EC 2.5.1.3), encoded by (RPA0939) or (RPA3576).
- ATP + H + Thiaminmonophosphate => ADP + Thiamindiphosphate in the cytosol. ATPthiamin-phosphate phosphotransferase (EC 2.7.4.16), encoded by RPA2730.
- ATP + L-Cysteine + 1-Deoxy-D-xylulose5-phosphate + L-Tyrosine => 4-Hydroxybenzylalcohol + 4-Methyl-5-(2-phosphoethyl)-thiazole + L-Alanine + AMP + CO2 + H + H2O + Diphosphate in the cytosol. thiazole phosphate synthesis (EC 2.8.1.7, 2.7.7.73), encoded by (RPA1424 and RPA3574 and RPA3575 and RPA0086) or (RPA2463 and RPA3574 and RPA3575 and RPA0086) or (RPA2467 and RPA3574 and RPA3575 and RPA0086) or (RPA4608 and RPA3574 and RPA3575 and RPA0086).
- Glycine + Oxygen => H + H2O2 + Iminoglycine in the cytosol. glycine oxidase (EC 1.4.3.19), encoded by RPA3573.

Genes: RPA3577, RPA3971, RPA0939, RPA3576, RPA1424, RPA3574, RPA3575, RPA0086, RPA2463, RPA2467, RPA4608, RPA2730, RPA3573

Subsystem: Thiamine metabolism